Cysteine Metabolism in an organism or community that the file does not name
Subsystem of SB2B_base (Unsaif/metabolic_modelling_advancements), a genome-scale metabolic model of an organism or community that the file does not name. It holds 12 reactions and 27 genes.
The model file names no subsystems; reactions are grouped by the subsystem or pathway that their identifiers have in BiGG, VMH, KEGG or MetaCyc, so a group may be only a fragment of its pathway.

reaction | equation | compartment | EC | gene rule | PMID
Alanyl aminopeptidase (cys-gly) | Cys-Gly + H2O → L-Cysteine + Glycine | cytosol | 3.4.13.18 | WP_011758912.1 or WP_011759409.1 or WP_011759701.1 or WP_011760628.1 or WP_011761025.1 or WP_086015239.1 | -
Cysteine Desulfhydrase | L-Cysteine + H2O → Hydrogen sulfide + Ammonium + Pyruvate | cytosol | 4.4.1.8 | WP_011759358.1 or WP_011760121.1 | -
Cysteine synthase | O-Acetyl-L-serine + Hydrogen sulfide → Acetate + L-Cysteine + H+ | cytosol | 2.5.1.65 | WP_011759623.1 or WP_011759937.1 | -
Cysteine desulfurase | L-Cysteine → L-Alanine + Sulfur | cytosol | - | WP_011759409.1 | -
Sulfate adenyltransferase | ATP + GTP + H2O + Sulfate → Adenosine 5'-phosphosulfate + GDP + Phosphate + Diphosphate | cytosol | 2.7.7.4 | WP_011758321.1 or (WP_011760998.1 and WP_011760999.1) | -
Adenylyl-sulfate kinase | Adenosine 5'-phosphosulfate + ATP → ADP + H+ + 3'-Phosphoadenylyl sulfate | cytosol | 2.7.1.25 | WP_011760996.1 | -
Phosphoadenylyl-sulfate reductase (thioredoxin) | 3'-Phosphoadenylyl sulfate + Reduced thioredoxin → 2 H+ + Adenosine 3',5'-bisphosphate + Sulfite + Oxidized thioredoxin | cytosol | 1.8.4.8 | WP_011760945.1 or WP_011761323.1 or (WP_011758856.1 and WP_011760945.1) or (WP_011760822.1 and WP_011760945.1) or (WP_011760945.1 and WP_011761323.1) | -
3',5'-bisphosphate nucleotidase | H2O + Adenosine 3',5'-bisphosphate → AMP + Phosphate | cytosol | 3.1.3.7 | WP_011760345.1 | -
Sulfite reductase  NADPH2 | 5 H+ + 3 NADPH + Sulfite → 3 H2O + Hydrogen sulfide + 3 NADP+ | cytosol | 1.8.1.2 | WP_011759248.1 or (WP_011760946.1 and WP_011760947.1) | -
Phosphoadenylyl-sulfate reductase (glutaredoxin) | Glutaredoxin (reduced) + 3'-Phosphoadenylyl sulfate → Glutaredoxin (oxidized) + 2 H+ + Adenosine 3',5'-bisphosphate + Sulfite | cytosol | 1.8.4.8 | WP_011760032.1 or WP_011760194.1 or WP_011760945.1 or (WP_011760032.1 and WP_011760945.1) or (WP_011760194.1 and WP_011760945.1) or (WP_011760945.1 and WP_041409858.1) | -
Serine O-acetyltransferase | Acetyl-CoA + L-Serine ⇌ O-Acetyl-L-serine + CoA | cytosol | 2.3.1.30 | WP_011759407.1 | -
O-acetyl-L-serine sulfhydrylase | O-Acetyl-L-serine + Thiosulfate → Acetate + S-Sulfo-L-cysteine | cytosol | 2.5.1.47 | WP_011760407.1 | -

Genes: WP_011760996.1, WP_011758912.1, WP_011759409.1, WP_011759701.1, WP_011760628.1, WP_011761025.1, WP_086015239.1, WP_011760345.1, WP_011759358.1, WP_011760121.1, WP_011759623.1, WP_011759937.1, WP_011760945.1, WP_011761323.1, WP_011758856.1, WP_011760822.1, WP_011760032.1, WP_011760194.1, WP_041409858.1, WP_011758321.1, WP_011760998.1, WP_011760999.1, WP_011759407.1, WP_011760407.1, WP_011759248.1, WP_011760946.1, WP_011760947.1